. (ModelSEED/MicrobiomeNotebooks): Folate biosynthesis
Organism: Hominimerdicola alba
15 reactions and 8 genes.
The model file names no subsystems; reactions are grouped by the subsystem or pathway that their identifiers have in BiGG, VMH, KEGG or MetaCyc, so a group may be only a fragment of its pathway.

1. GTP 8,9-hydrolase, EC 3.5.4.16
   H2O + GTP => Formamidopyrimidine nucleoside triphosphate  (cytosol)
   Genes: OOIBGL_11915

2. formamidopyrimidine nucleoside triphosphate amidohydrolase, EC 3.5.4.16
   H2O + Formamidopyrimidine nucleoside triphosphate <=> Formate + H+ + 2,5-Diaminopyrimidine nucleoside triphosphate  (cytosol)
   Genes: OOIBGL_11915

3. 2,5-Diaminopyrimidine nucleoside triphosphate mutase, EC 3.5.4.16
   2,5-Diaminopyrimidine nucleoside triphosphate <=> 2,5-Diamino-6-(5'-triphosphoryl-3',4'-trihydroxy-2'-oxopentyl)- amino-4-oxopyrimidine  (cytosol)
   Genes: OOIBGL_11915

4. 2-Amino-4-hydroxy-6-(erythro-1,2,3-trihydroxypropyl) dihydropteridine triphosphate hydrolase, EC 3.5.4.16
   2,5-Diamino-6-(5'-triphosphoryl-3',4'-trihydroxy-2'-oxopentyl)- amino-4-oxopyrimidine => H2O + 7,8-Dihydroneopterin 3'-triphosphate  (cytosol)
   Genes: OOIBGL_11915 or OOIBGL_02850

5. 7,8-dihydroneopterin 3'-triphosphate acetaldehyde-lyase (6-carboxy-5,6,7,8-tetrahydropterin and triphosphate-forming), EC 4.1.2.50
   H2O + 7,8-Dihydroneopterin 3'-triphosphate <=> H+ + Acetaldehyde + Triphosphate + 2-amino-4-oxo-3,4,5,6,7,8-hexahydropteridine-6-carboxylate  (cytosol)
   Genes: OOIBGL_11925

6. 6-carboxy-5,6,7,8-tetrahydropterin ammonia-lyase, EC 4.3.99.3
   H+ + 2-amino-4-oxo-3,4,5,6,7,8-hexahydropteridine-6-carboxylate => NH3 + 2-amino-4-oxo-4,7-dihydro-3H-pyrrolo[2,3-d]pyrimidine-5-carboxylate  (cytosol)
   Genes: OOIBGL_11920

7. 7-carboxy-7-carbaguanine:ammonia ligase (ADP-forming), EC 6.3.4.20
   ATP + NH3 + 2-amino-4-oxo-4,7-dihydro-3H-pyrrolo[2,3-d]pyrimidine-5-carboxylate => H2O + ADP + Phosphate + H+ + 7-Cyano-7-deazaguanine  (cytosol)
   Genes: OOIBGL_11910

8. 7-aminomethyl-7-carbaguanine:NADP+ oxidoreductase, EC 1.7.1.13
   2 NADP + Base Q <=> 2 NADPH + 3 H+ + 7-Cyano-7-deazaguanine  (cytosol)
   Genes: OOIBGL_11905

9. 2-Amino-4-hydroxy-6-(erythro-1,2,3-trihydroxypropyl) dihydropteridine triphosphate phosphohydrolase (alkaline optimum), EC 3.1.3.1
   3 H2O + 7,8-Dihydroneopterin 3'-triphosphate => 3 Phosphate + 3 H+ + Dihydroneopterin  (cytosol)

10. 2-amino-4-hydroxy-6-(D-erythro-1,2,3-trihydroxypropyl)-7,8-dihydropteridine glycolaldehyde-lyase, EC 4.1.2.25
   Dihydroneopterin => Glycolaldehyde + 6-hydroxymethyl dihydropterin  (cytosol)

11. 2-amino-4-hydroxy-6-hydroxymethyl-7,8-dihydropteridine:4-aminobenzoate 2-amino-4-hydroxydihydropteridine-6-methenyltransferase, EC 2.5.1.15
   ABEE + 6-hydroxymethyl dihydropterin => H2O + Dihydropteroate  (cytosol)

12. 7,8-dihydropteroate:L-glutamate ligase (ADP-forming), EC 6.3.2.12, 6.3.2.17
   ATP + L-Glutamate + Dihydropteroate => ADP + Phosphate + H+ + Dihydrofolate  (cytosol)
   Genes: (OOIBGL_01040 or OOIBGL_06870) and (OOIBGL_01040 or OOIBGL_06870)

13. chorismate:L-glutamine aminotransferase, EC 2.6.1.85
   L-Glutamine + Chorismate => L-Glutamate + ADC  (cytosol)

14. Tetrahydrofolate:L-glutamate gamma-ligase (ADP-forming), EC 6.3.2.17
   ATP + L-Glutamate + Tetrahydrofolate => ADP + Phosphate + H+ + THF-L-glutamate  (cytosol)
   Genes: OOIBGL_01040 or OOIBGL_06870

15. 4-amino-4-deoxychorismate pyruvate-lyase, EC 4.1.3.38
   ADC => Pyruvate + H+ + ABEE  (cytosol)